One subsystem of AGORA 1.03 Helicobacter cinaedi CCUG 18818, a genome-scale metabolic model of Helicobacter cinaedi CCUG 18818: 3 reactions and 6 genes.

reaction | equation | compartment | EC | gene rule | PMID
carbamate hydro-lyase | Carbamate + 2 H+ <-> CO2 + Ammonium | cytosol | - | - | -
Respiratory nitrate reductase, periplasmic (Menaquinol) | Menaquinol 8 [cytosol] + Nitrate [extracellular space] -> H2O [extracellular space] + Menaquinone 8 [cytosol] + Nitrite [extracellular space] | several | - | HcinC1_010100008283 and HcinC1_010100008288 and HcinC1_010100008293 and HcinC1_010100008298 | -
Ammonia-forming cytochrome c nitrite reductase, periplasmic (Menaquinol) | 2 H+ [extracellular space] + 3 Menaquinol 8 [cytosol] + Nitrite [extracellular space] -> 2 H2O [extracellular space] + 3 Menaquinone 8 [cytosol] + Ammonium [extracellular space] | several | - | HcinC1_010100005112 and HcinC1_010100005107 | -

Genes: HcinC1_010100005112, HcinC1_010100005107, HcinC1_010100008283, HcinC1_010100008288, HcinC1_010100008293, HcinC1_010100008298

Subsystem: Nitrogen metabolism